Pyruvate metabolism in Escherichia coli DEC1E
Subsystem of AGORA2 Escherichia coli DEC1E, a genome-scale metabolic model of Escherichia coli DEC1E, version 2.01. It holds 34 reactions and 80 genes.

reaction | equation | compartment | EC | gene rule | PMID
2HAGH: S-(2-Hydroxyacyl)glutathione hydrolase | H2O + S-(2-Hydroxyacyl)glutathione ⇌ 2-Hydroxy carboxylate + Reduced glutathione | cytosol | - | WP_000286507.1 | -
LGTHL: Lactoylglutathione Lyase | Reduced glutathione + methylglyoxal → (R)-S-lactoylglutathionate(1-) | cytosol | 4.4.1.5 | BF02_RS15170 or WP_001237796.1 | -
GLYOX: Hydroxyacylglutathione Hydrolase | H2O + (R)-S-lactoylglutathionate(1-) → Reduced glutathione + H+ + D-lactate | cytosol | 3.1.2.6 | (BF02_RS21735 or WP_001052743.1) or WP_000286507.1 | -
D_LACD: D-Lactate dehydrogenase irreversible | 2 Ferricytochrome c + D-lactate → 2 Ferrocytochrome C + 2 H+ + Pyruvate | cytosol | 1.1.2.4, 1.1.2.5 | BF02_RS11640 or BF02_RS16155 or WP_000097384.1 | -
ACHBS: 2-aceto-2-hydroxybutanoate synthase | 2-Oxobutanoate + H+ + Pyruvate → (S)-2-Aceto-2-hydroxybutanoate + CO2 | cytosol | 2.2.1.6 | WP_000751610.1 or WP_000168501.1 | -
LDH_D: D-Lactate Dehydrogenase | D-lactate + NAD+ ⇌ H+ + NADH + Pyruvate | cytosol | 1.1.1.28 | (WP_000097384.1 or BF02_RS16155 or BF02_RS11640) or (WP_000097384.1 or BF02_RS16155 or BF02_RS11640) | -
PFL: pyruvate formate lyase | CoA + Pyruvate → Acetyl-CoA + Formate | cytosol | 2.3.1.54 | (BF02_RS06680 or BF02_RS18920 or BF02_RS02415) or (BF02_RS02410 or BF02_RS18915 or BF02_RS18345) | -
ACALD: acetaldehyde dehydrogenase (acetylating) | Acetaldehyde + CoA + NAD+ ⇌ Acetyl-CoA + H+ + NADH | cytosol | 1.2.1.10 | BF02_RS10160 or BF02_RS16655 | -
ACCOACL: Acetyl-CoA:carbon-dioxide ligase (ADP-forming) | Acetyl-CoA + Carboxybiotin-carboxyl-carrier protein → Holocarboxylase (biotin covalent bound to Lys residue of apoC) + Malonyl-CoA | cytosol | 6.4.1.2 | BF02_RS10750 and BF02_RS21905 | -
POR4: Pyruvate-flavodoxin oxidoreductase (EC 1.2.7.-) | Acetyl-CoA + CO2 + Reduced ferredoxin ⇌ CoA + Oxidized ferredoxin + H+ + Pyruvate | cytosol | 1.2.7.1 | BF02_RS16165 | -
POX: pyruvate oxidase | H2O + Pyruvate + Ubiquinone-8 → Acetate + CO2 + Ubiquinol-8 | cytosol | 1.2.2.2 | BF02_RS18495 | -
ACKr: acetate kinase | Acetate + ATP ⇌ Acetyl phosphate + ADP | cytosol | 2.7.2.1 | (WP_000095707.1 or BF02_RS10850 or BF02_RS06675) or (WP_001339980.1 or BF02_RS06675) | -
ACYP_2: acylphosphatase (2) | Acetyl phosphate + H2O → Acetate + H+ + phosphate | cytosol | 3.6.1.7 | BF02_RS18035 | -
PPIACPT: Pyrophosphate:acetate phosphotransferase | Acetate + Diphosphate → Acetyl phosphate + phosphate | cytosol | - | BF02_RS03090 or WP_000855373.1 or WP_000240546.1 or WP_000038009.1 or BF02_RS20495 or WP_000661657.1 or BF02_RS21355 | -
PTAr: phosphotransacetylase | Acetyl-CoA + phosphate ⇌ Acetyl phosphate + CoA | cytosol | 2.3.1.8 | WP_000086706.1 or WP_000582973.1 or BF02_RS10845 | -
PYROX: pyruvate oxidase | H+ + O2 + phosphate + Pyruvate → Acetyl phosphate + CO2 + Hydrogen peroxide | cytosol | 1.2.3.3 | WP_000815375.1 | -
FHL: Formate-hydrogen lyase | Formate + H+ → CO2 + Hydrogen | cytosol | 1.2.1.2, 1.12.1.2 | - | -
LDH_D2: D-lactate dehydrogenase | D-lactate + Ubiquinone-8 → Pyruvate + Ubiquinol-8 | cytosol | 1.1.2.4 | BF02_RS11640 or BF02_RS16155 or WP_000097384.1 | -
3SCITMCOAHL: L-Citramalyl-CoA hydro-lyase | (3S)-citramalyl-CoA(5-) ⇌ H2O + itaconyl-CoA(5-) | cytosol | - | WP_000705014.1 or BF02_RS03785 | -
AACGLYDH: aldehyde dehydrogenase (aminoacetaldehyde, nad[c]) | Aminoacetaldehyde + H2O + NAD+ ⇌ Glycine + 2 H+ + NADH | cytosol | 1.2.1.3 | WP_001075697.1 or WP_001065564.1 or WP_000153502.1 or WP_000183974.1 or WP_000115968.1 | -
ACTNR: (R)-Acetoin racemase | (R)-Acetoin ⇌ (S)-Acetoin | cytosol | - | BF02_RS05565 or WP_000816280.1 | -
AHGDH: (S)-alpha-hydroxyglutarate dehydrogenase | NAD+ + (S)-2-Hydroxyglutarate ⇌ 2-Oxoglutarate + H+ + NADH | cytosol | - | WP_001339309.1 | -
AKGS: 2-Oxogluterate synthase | CO2 + NADH + Succinyl-CoA → 2-Oxoglutarate + CoA + NAD+ | cytosol | 1.2.4.2, 1.8.1.4, 2.3.1.61 | (BF02_RS19755 or BF02_RS01640 or WP_001339449.1) or BF02_RS01630 or (BF02_RS01635 or BF02_RS19750) | -
ALCD19: alcohol dehydrogenase (glycerol) | D-Glyceraldehyde + H+ + NADH ⇌ Glycerol + NAD+ | cytosol | 1.1.1.1 | BF02_RS02815 or WP_032163945.1 or BF02_RS04540 or BF02_RS00490 or WP_000645206.1 or WP_001058802.1 or WP_000737368.1 or WP_000234753.1 or BF02_RS15815 or BF02_RS16655 or BF02_RS21345 or BF02_RS19925 | -
DHAPT: Dihydroxyacetone phosphotransferase | glycerone + Phosphoenolpyruvate → Dihydroxyacetone phosphate + Pyruvate | cytosol | 2.7.1.121 | BF02_RS16890 or BF02_RS16890 or BF02_RS16890 or BF02_RS16885 or BF02_RS16890 or BF02_RS16880 | -
MGSA: Methylglyoxal Synthase | Dihydroxyacetone phosphate → methylglyoxal + phosphate | cytosol | 4.2.3.3 | WP_001295939.1 or BF02_RS18065 | -
LCADi: Lactaldehyde Dehydrogenase | H2O + (S)-lactaldehyde + NAD+ → 2 H+ + L-lactate + NADH | cytosol | 1.2.1.22 | BF02_RS04550 or BF02_RS16105 | -
LACL: S lactate acetaldehyde lyase formate forming | L-lactate → Acetaldehyde + Formate | cytosol | - | BF02_RS22895 | -
L_LACD: L-Lactate dehydrogenase, irreversible | 2 Ferricytochrome c + L-lactate → 2 Ferrocytochrome C + 2 H+ + Pyruvate | cytosol | - | BF02_RS04475 | -
L_LACD2: L-Lactate dehydrogenase (ubiquinone) | L-lactate + Ubiquinone-8 → Pyruvate + Ubiquinol-8 | cytosol | 1.1.2.3 | BF02_RS04475 | -
L_LACD3: L-Lactate dehydrogenase (menaquinone) | L-lactate + Menaquinone 8 → Menaquinol 8 + Pyruvate | cytosol | 1.1.2.3 | BF02_RS04475 | -
LCAR2: Lactaldehyde reductase (glycolaldehyde) | glycolaldehyde + H+ + NADH ⇌ 1,2-Ethanediol + NAD+ | cytosol | - | WP_000013592.1 or BF02_RS08460 | -
ME2: Malic Enzyme (NADP) | L-malate + NADP+ → CO2 + NADPH + Pyruvate | cytosol | 1.1.1.40 | BF02_RS10120 or WP_000342649.1 | -
PPC: phosphoenolpyruvate carboxylase | CO2 + H2O + Phosphoenolpyruvate → H+ + Oxaloacetate + phosphate | cytosol | 4.1.1.31 | BF02_RS02390 or WP_001005586.1 | -